AGORA 1.03 Weissella confusa LBAE C39-2: Reactions with no subsystem
Organism: Weissella confusa LBAE C39-2
8 reactions and 13 genes.

reaction | equation | compartment | EC | gene rule | PMID
ATPS4: ATP synthase (four protons for one ATP) | ADP [cytosol] + 4 H+ [extracellular space] + phosphate [cytosol] -> ATP [cytosol] + H2O [cytosol] + 3 H+ [cytosol] | several | - | 1127131.3.peg.377 and 1127131.3.peg.378 and 1127131.3.peg.379 and 1127131.3.peg.380 and 1127131.3.peg.381 and 1127131.3.peg.382 and 1127131.3.peg.383 and 1127131.3.peg.384 | -
CYTBD: cytochrome oxidase bd (ubiquinol-8: 2 protons) | 2 H+ [cytosol] + 0.5 O2 [cytosol] + Ubiquinol-8 [cytosol] -> H2O [cytosol] + 2 H+ [extracellular space] + Ubiquinone-8 [cytosol] | several | - | 1127131.3.peg.710 and 1127131.3.peg.711 | -
HYD1: hydrogenase (ubiquinone-8: 2 protons) | Hydrogen [cytosol] + 2 H+ [cytosol] + Ubiquinone-8 [cytosol] -> 2 H+ [extracellular space] + Ubiquinol-8 [cytosol] | several | - | unknown gene and g.24438.CDS.629 and unknown genes | -
NADH5: NADH dehydrogenase (ubiquinone-8 ) | H+ + NADH + Ubiquinone-8 -> NAD+ + Ubiquinol-8 | cytosol | - | g.24438.CDS.999 or g.24438.CDS.489 | -
NADH9: NADH dehydrogenase (demethylmenaquinone-8 & 0 protons) | 2-Demethylmenaquinone 8 + H+ + NADH -> 2-Demethylmenaquinol 8 + NAD+ | cytosol | - | g.24438.CDS.489 or g.24438.CDS.999 | -
CYTBD2: cytochrome oxidase bd (menaquinol-8: 2 protons) | 2 H+ [cytosol] + Menaquinol 8 [cytosol] + 0.5 O2 [cytosol] -> H2O [cytosol] + 2 H+ [extracellular space] + Menaquinone 8 [cytosol] | several | - | 1127131.3.peg.710 and 1127131.3.peg.711 | -
NADH10: NADH dehydrogenase (menaquinone-8 & 0 protons) | H+ + Menaquinone 8 + NADH -> Menaquinol 8 + NAD+ | cytosol | - | g.24438.CDS.489 or g.24438.CDS.999 | -
biomass176 | 0.0079397 10-Formyltetrahydrofolate + 0.0079397 2-Demethylmenaquinone 8 + 0.0079397 5-Methyltetrahydrofolate + 0.0079397 acyl carrier protein + 0.0018061 Peptidoglycan polymer (n subunits) + 0.0079397 Adenosylcobalamin + 0.0018061 Anteisoheptadecanoyllipoteichoic acid (n=24), linked, unsubstituted + 0.0018061 Anteisoheptadecanoyllipoteichoic acid (n=24), linked, N-acetyl-D-glucosamine + 0.0018061 Anteisoheptadecanoyllipoteichoic acid (n=24), linked, D-alanine substituted + 0.0018061 Anteisoheptadecanoyllipoteichoic acid (n=24), linked, glucose substituted + 0.26756 L-alanine + 0.0079397 S-Adenosyl-L-methionine + 0.1934 L-argininium(1+) + 0.14833 L-asparagine + 0.14833 L-aspartate(1-) + 41.2914 ATP + 0.0079397 calcium(2+) + 0.0079397 Chloride + 0.0085871 cardiolipin (tetraoctadecanoyl, n-C18:0) + 0.0085871 cardiolipin (14-methyl-hexadecanoyl, anteiso-C17) + 0.0085871 cardiolipin (15-methyl-hexadecanoyl, iso-C17) + 0.0079397 CoA + 0.0079397 Co2+ + 0.026124 CTP + 0.0079397 Cu2+ + 0.056954 L-cysteine + 0.014838 dATP + 0.012036 dCTP + 0.012036 dGTP + DNA replication + 0.014838 dTTP + 0.0079397 FAD + 0.0079397 Fe2+ + 0.0079397 Fe3+ + 0.26101 L-glutamine + 0.26101 L-glutamate(1-) + 0.40933 Glycine + 0.0018061 glycerol teichoic acid (n=45), linked, unsubstituted + 0.0018061 glycerol teichoic acid (n=45), linked, D-ala substituted + 0.0018061 glycerol teichoic acid (n=45), linked, glucose substituted + 0.0079397 Reduced glutathione + 0.042403 GTP + 41.257 H+ + 0.081948 L-histidine + 0.0018061 Isoheptadecanoyllipoteichoic acid (n=24), linked, unsubstituted + 0.0018061 Isoheptadecanoyllipoteichoic acid (n=24), linked, N-acetyl-D-glucosamine + 0.0018061 Isoheptadecanoyllipoteichoic acid (n=24), linked, D-alanine substituted + 0.0018061 Isoheptadecanoyllipoteichoic acid (n=24), linked, glucose substituted + 0.27043 L-isoleucine + 0.0079397 potassium + 0.34746 L-leucine + 0.3237 L-lysinium(1+) + 0.1135 L-methionine + 0.0079397 magnesium + 0.0079397 Mn2+ + 0.0079397 Menaquinone 8 + 0.0079397 NAD+ + 0.0079397 NADP+ + 0.0085871 phosphatidylethanolamine (dioctadecanoyl, n-C18:0) + 0.0085871 Phosphatidylethanolamine (14-methyl-hexadecanoyl, anteiso-C17) + 0.0085871 Phosphatidylethanolamine (15-methyl-hexadecanoyl, iso-C17) + 0.0085871 Phosphatidylglycerol (dioctadecanoyl, n-C18:0) + 0.0085871 Phosphatidylglycerol (14-methyl-hexadecanoyl, anteiso-C17) + 0.0085871 Phosphatidylglycerol (15-methyl-hexadecanoyl, iso-C17) + 0.17619 L-phenylalanine + 0.0079397 Protoheme + 0.16103 L-proline + Protein biosynthesis + 0.0079397 Putrescine + 0.0079397 Pyridoxal 5-phosphate + 0.0079397 Ubiquinone-8 + 0.0079397 Riboflavin + RNA transcription + 0.21675 L-serine + 0.0079397 Siroheme + 0.0079397 sulfate + 0.0079397 Spermidine + 0.0018061 Stearoyllipoteichoic acid (n=24), linked, unsubstituted + 0.0018061 Stearoyllipoteichoic acid (n=24), linked, N-acetyl-D-glucosamine + 0.0018061 Stearoyllipoteichoic acid (n=24), linked, D-alanine substituted + 0.0018061 Stearoyllipoteichoic acid (n=24), linked, glucose substituted + 0.0018061 minor teichoic acid (acetylgalactosamine glucose phosphate, n=30) + 0.0079397 5,6,7,8-Tetrahydrofolate + 0.0079397 Thiamine diphosphate + 0.18684 L-threonine + 0.054496 L-tryptophan + 0.11104 L-tyrosine + 0.0018061 Undecaprenyl diphosphate + 0.028225 UTP + 0.30772 L-valine + 0.0079397 Zinc -> 0.0072242 Peptidoglycan polymer (n-1 subunits) + 41.257 ADP + 0.0079397 apoprotein + Produced biomass + 0.0079397 Cobinamide + 0.0079397 5,6-Dimethylbenzimidazole + 45.354 H2O + 41.2491 phosphate + 0.1849 Diphosphate | cytosol | - | - | -

Genes: 1127131.3.peg.377, 1127131.3.peg.378, 1127131.3.peg.379, 1127131.3.peg.380, 1127131.3.peg.381, 1127131.3.peg.382, 1127131.3.peg.383, 1127131.3.peg.384, 1127131.3.peg.710, 1127131.3.peg.711, g.24438.CDS.629, g.24438.CDS.489, g.24438.CDS.999